A KEGG organism pathway
Organism: Providencia stuartii 2017-45-35 (Prokaryotes > Bacteria > Enterobacteria > Providencia)
Projected from a reference pathway through KEGG orthologs, so not all of it need apply to this organism.

Genes
OI982_18420: beta-N-acetylhexosaminidase [K12373; EC 3.2.1.52]
OI982_06195: carbohydate-binding domain-containing protein [K12373; EC 3.2.1.52]

Name of this pathway: Other glycan degradation - Providencia stuartii 2017-45-35
KEGG pathway ptha00511
Class: Metabolism > Glycan biosynthesis and metabolism
